Organism: Saccharomyces cerevisiae S288C
Source: YMDB

## Proteins
Probable 1-acyl-sn-glycerol-3-phosphate acyltransferase (SLC1, YDL052C, P33333); Glycerol-3-phosphate O-acyltransferase 1 (GPT1, YBL011W, P32784); Glycerol-3-phosphate O-acyltransferase 2 (GPT2, YKR067W, P36148); Lysophospholipid acyltransferase (ALE1, YOR175C, Q08548); CDP-diacylglycerol--glycerol-3-phosphate 3-phosphatidyltransferase (PGS1, YCL004W, P25578); Phosphatidate cytidylyltransferase (CDS1, YBR029C, P38221); Cardiolipin synthase (CRD1, YDL142C, Q07560); Lipase 5 (TGL5, YOR081C, Q12043); Lipase 4 (TGL4, YKR089C, P36165); Phosphatidylglycerophosphatase GEP4, mitochondrial (GEP4, YHR100C, P38812); Taz1p (N1NWI7); Cld1p (N1P9W4); Mitochondrial distribution and morphology protein 35 (MDM35, YKL053C-A, O60200); Mitochondrial distribution and morphology protein 10 (MDM10, YAL010C, P18409); Maintenance of mitochondrial morphology protein 1 (MMM1, YLL006W, P41800); Mitochondrial distribution and morphology protein 34 (MDM34, YGL219C, P53083); Phosphatidate cytidylyltransferase, mitochondrial (TAM41, YGR046W, P53230); Protein UPS1, mitochondrial (UPS1, YLR193C, Q05776); Lysophosphatidic acid:oleoyl-CoA acyltransferase 1 (LOA1, YPR139C, Q06508); Mitochondrial distribution and morphology protein 12 (MDM12, YOL009C, Q92328)

## Metabolites
Coenzyme A; Glycerol 3-phosphate; Pyrophosphate; LPA(16:0/0:0); Cytidine triphosphate; Palmityl-CoA; Dihydroxyacetone phosphate; Cytidine monophosphate; NADPH; NADP; hexadec-2-enoyl-CoA; palmitoyl-CoA; hydron; water; phosphate; PA(16:0/16:1(9Z)); CL(12:0/14:1(9Z)/14:1(11Z)/22:0); 1-MLCL(0:0/16:0/16:0/16:0); 2-MLCL(16:0/16:0/16:0/0:0); CDP-DG(12:0/14:1(9Z)); CDP-DG(14:1(11Z)/22:0); PA(12:0/14:1(9Z)); PGP(16:0/16:0); PG(16:0/16:0); Glycerone phosphate

## Reactions of these enzymes among the pathway's metabolites
1. PA(12:0/14:1(9Z)) + Hydrogen Ion + Cytidine triphosphate => Pyrophosphate + CDP-DG(12:0/14:1(9Z)); enzyme: Phosphatidate cytidylyltransferase (CDS1), Phosphatidate cytidylyltransferase, mitochondrial (TAM41)
2. CDP-DG(12:0/14:1(9Z)) + Glycerol 3-phosphate => PGP(16:0/16:0) + Hydrogen Ion + Cytidine monophosphate; enzyme: CDP-diacylglycerol--glycerol-3-phosphate 3-phosphatidyltransferase (PGS1)
3. PGP(16:0/16:0) + water => phosphate + PG(16:0/16:0); enzyme: Phosphatidylglycerophosphatase GEP4, mitochondrial (GEP4)
4. PG(16:0/16:0) + CDP-DG(14:1(11Z)/22:0) => Cytidine monophosphate + Hydrogen Ion + CL(12:0/14:1(9Z)/14:1(11Z)/22:0); enzyme: Cardiolipin synthase (CRD1)
5. CL(12:0/14:1(9Z)/14:1(11Z)/22:0) => 1-MLCL(0:0/16:0/16:0/16:0); enzyme: Cld1p (N1P9W4)
6. 2-MLCL(16:0/16:0/16:0/0:0) => CL(12:0/14:1(9Z)/14:1(11Z)/22:0); enzyme: Taz1p (N1NWI7)

Pathway: Cardiolipin Biosynthesis CL(12:0/14:1(9Z)/14:1(11Z)/22:0) (PW006583)